# Cardiolipin Biosynthesis CL(18:1(9Z)/18:2(9Z,12Z)/16:1(9Z)/16:0) (SMP0214796)

Organism: Homo sapiens
Category: Metabolite Pathway / Metabolic

## Summary
Cardiolipin (CL) is an important component of the inner mitochondrial membrane where it constitutes about 20% of the total lipid composition. It is essential for the optimal function of numerous enzymes that are involved in mitochondrial energy metabolism (Wikipedia). Cardiolipin biosynthesis occurs mainly in the mitochondria, but there also exists an alternative synthesis route for CDP-diacylglycerol that takes place in the endoplasmic reticulum. This second route may supplement this pathway. All membrane-localized enzymes are coloured dark green in the image. First, dihydroxyacetone phosphate (or glycerone phosphate) from glycolysis is used by the cytosolic enzyme glycerol-3-phosphate dehydrogenase [NAD(+)] to synthesize sn-glycerol 3-phosphate. Second, the mitochondrial outer membrane enzyme glycerol-3-phosphate acyltransferase esterifies an acyl-group to the sn-1 position of sn-glycerol 3-phosphate to form 1-acyl-sn-glycerol 3-phosphate (lysophosphatidic acid or LPA). Third, the enzyme 1-acyl-sn-glycerol-3-phosphate acyltransferase converts LPA into phosphatidic acid (PA or 1,2-diacyl-sn-glycerol 3-phosphate) by esterifying an acyl-group to the sn-2 position of the glycerol backbone. PA is then transferred to the inner mitochondrial membrane to continue cardiolipin synthesis. Fourth, magnesium-dependent phosphatidate cytidylyltransferase catalyzes the conversion of PA into CDP-diacylglycerol. Fifth, CDP-diacylglycerol--glycerol-3-phosphate 3-phosphatidyltransferase synthesizes phosphatidylglycerophosphate (PGP). Sixth, phosphatidylglycerophosphatase and protein-tyrosine phosphatase dephosphorylates PGP to form phosphatidylglycerol (PG). Last, cardiolipin synthase catalyzes the synthesis of cardiolipin by transferring a phosphatidyl group from a second CDP-diacylglycerol to PG. It requires a divalent metal cation cofactor.

## Proteins
Glycerol-3-phosphate dehydrogenase [NAD(+)], cytoplasmic (GPD1, P21695); 1-Acyl-sn-glycerol-3-phosphate acyltransferase epsilon (AGPAT5, Q9NUQ2); Phosphatidate cytidylyltransferase 2 (CDS2, O95674); CDP-diacylglycerol--glycerol-3-phosphate 3-phosphatidyltransferase, mitochondrial (PGS1, Q32NB8); Phosphatidylglycerophosphatase and protein-tyrosine phosphatase 1 (PTPMT1, Q8WUK0); Cardiolipin synthase (CRLS1, Q9UJA2); Glycerol-3-phosphate acyltransferase

## Genes in the diagram
GPAM

## Metabolites
CDP-DG(16:1(9Z)/16:0); CDP-DG(18:1(9Z)/18:2(9Z,12Z)); Coenzyme A; Cytidine monophosphate; Cytidine triphosphate; Dihydroxyacetone phosphate; Glycerol 3-phosphate; Hydrogen Ion; Linoleoyl-CoA; LysoPA(18:1(9Z)/0:0); NAD; NADH; Oleoyl-CoA; PA(18:1(9Z)/18:2(9Z,12Z)); PG(16:0/16:0); PGP(18:1(9Z)/18:2(9Z,12Z)); Phosphate; Pyrophosphate; Water

## Reactions among these elements
1. Dihydroxyacetone phosphate + NADH => Glycerol 3-phosphate + NAD; catalyst: Glycerol-3-phosphate dehydrogenase [NAD(+)], cytoplasmic (GPD1)
2. Oleoyl-CoA + Glycerol 3-phosphate => Coenzyme A + LysoPA(18:1(9Z)/0:0); catalyst: Glycerol-3-phosphate acyltransferase (GPAM), glycerol-3-phosphate acyltransferase
3. LysoPA(18:1(9Z)/0:0) + Linoleoyl-CoA => PA(18:1(9Z)/18:2(9Z,12Z)) + Coenzyme A; catalyst: 1-Acyl-sn-glycerol-3-phosphate acyltransferase epsilon (AGPAT5)
4. Cytidine triphosphate + PA(18:1(9Z)/18:2(9Z,12Z)) => Pyrophosphate + CDP-DG(18:1(9Z)/18:2(9Z,12Z)); catalyst: Phosphatidate cytidylyltransferase 2 (CDS2)
5. CDP-DG(18:1(9Z)/18:2(9Z,12Z)) + Glycerol 3-phosphate => PGP(18:1(9Z)/18:2(9Z,12Z)) + Cytidine monophosphate; catalyst: CDP-diacylglycerol--glycerol-3-phosphate 3-phosphatidyltransferase, mitochondrial (PGS1)

## References
PMID 16678169, PMID 21173190, PMID 22409430, PMID 18238778, PMID 16460752, PMID 24549054, PMID 7772607, PMID 14702039, PMID 17974005